Fluorobenzoate degradation in Escherichia coli KTE73
Subsystem of AGORA2 Escherichia coli KTE73, a genome-scale metabolic model of Escherichia coli KTE73, version 2.01. It holds 3 reactions and 1 gene.

1. 3-fluorocyclohexadiene-cis,cis-1,2-diol-1-carboxylate:NAD+oxidoreductase (decarboxylating) (3FCHDCOR)
   3-Fluorocyclohexadiene-cis,cis-1,2-diol-1-carboxylate + Nicotinamide adenine dinucleotide → 3-Fluorocatechol + Carbon dioxide + Nicotinamide adenine dinucleotide - reduced  (cytosol)
   Genes: WP_000347651.1

2. 4-fluorocyclohexadiene-cis,cis-1,2-diol-1-carboxylate:NAD+oxidoreductase (decarboxylating) (4FCHDCOR)
   4-Fluorocyclohexadiene-cis,cis-1,2-diol-1-carboxylate + Nicotinamide adenine dinucleotide ⇌ 4-Fluorocatechol + Carbon dioxide + Nicotinamide adenine dinucleotide - reduced  (cytosol)
   Genes: WP_000347651.1

3. 5-Fluorocyclohexadiene-cis,cis-1,2-diol-1-carboxylate:NAD+oxidoreductase (decarboxylating) (5FCHDCOR)
   5-Fluorocyclohexadiene-cis,cis-1,2-diol-1-carboxylate + Nicotinamide adenine dinucleotide ⇌ 4-Fluorocatechol + Carbon dioxide + Nicotinamide adenine dinucleotide - reduced  (cytosol)
   Genes: WP_000347651.1